Pseudomonas_aeruginosa_T52373_SEED_model (liaochen1988/Source_code_for_Pseudomonas_Metabolomics_Paper): Pyruvate metabolism
Organism: Pseudomonas aeruginosa
15 reactions and 18 genes.
The model file names no subsystems; reactions are grouped by the subsystem or pathway that their identifiers have in BiGG, VMH, KEGG or MetaCyc, so a group may be only a fragment of its pathway.

reaction | equation | compartment | EC | gene rule | PMID
(S)-lactaldehyde:NAD+ oxidoreductase | H2O + NAD + L-Lactaldehyde ⇌ NADH + 2 H+ + L-Lactate | cytosol_0 | 1.2.1.-, 1.2.1.21, 1.2.1.22 | fig|287.6632.peg.4189 | -
(S)-Lactate:ferricytochrome-c 2-oxidoreductase | 2 Cytochrome c3+ + L-Lactate ⇌ Pyruvate + 2 H+ + 2 Cytochrome c2+ | cytosol_0 | 1.1.2.3 | fig|287.6632.peg.2704 or fig|287.6632.peg.5087 | -
Lactate ferricytochrome c 2 oxidoreductase | 2 Cytochrome c3+ + D-Lactate ⇌ Pyruvate + 2 H+ + 2 Cytochrome c2+ | cytosol_0 | 1.1.2.4 | fig|287.6632.peg.4284 | -
Pyruvaldehyde:NAD+ oxidoreductase | H2O + NAD + 2-Oxopropanal ⇌ NADH + Pyruvate + 2 H+ | cytosol_0 | 1.2.1.22, 1.2.1.23, 1.2.1.3 | fig|287.6632.peg.3950 or fig|287.6632.peg.2909 | -
ATP:pyruvate,water phosphotransferase | H2O + ATP + Pyruvate → Phosphate + AMP + Phosphoenolpyruvate + 3 H+ | cytosol_0 | 2.7.9.2 | fig|287.6632.peg.3394 | -
phosphate oxaloacetate carboxy lyase adding phosphatephosphoenolpyruvate forming | Phosphate + Oxaloacetate + H+ ⇌ H2O + CO2 + Phosphoenolpyruvate | cytosol_0 | 4.1.1.31 | fig|287.6632.peg.1314 | -
Lactate NAD oxidoreductase | NAD + D-Lactate ⇌ NADH + Pyruvate + H+ | cytosol_0 | 1.1.1.28 | fig|287.6632.peg.4284 or fig|287.6632.peg.4284 | -
Lactaldehyde NAD 2 oxidoreductase | H2O + NAD + D-Lactaldehyde ⇌ NADH + 2 H+ + D-Lactate | cytosol_0 | 1.2.1.23 | fig|287.6632.peg.2909 or fig|287.6632.peg.3950 | -
diphosphate acetate phosphotransferase | PPi + Acetate ⇌ Phosphate + Acetylphosphate | cytosol_0 | 2.7.2.12 | fig|287.6632.peg.5510 | -
S Lactoylglutathione hydrolase | H2O + (R)-S-Lactoylglutathione → GSH + H+ + D-Lactate | cytosol_0 | 3.1.2.6 | fig|287.6632.peg.3345 | -
S Lactoylglutathione methylglyoxal lyase isomerizing | (R)-S-Lactoylglutathione ⇌ GSH + 2-Oxopropanal | cytosol_0 | 4.4.1.5 | fig|287.6632.peg.5441 or fig|287.6632.peg.1484 or fig|287.6632.peg.4511 | -
acetyl CoA glyoxylate C acetyltransferase thioester hydrolysing carboxymethyl forming | H2O + Acetyl-CoA + Glyoxalate → CoA + H+ + L-Malate | cytosol_0 | 2.3.3.9, 4.1.3.2 | fig|287.6632.peg.515 | -
(S)-Malate:(acceptor) oxidoreductase | FAD + H+ + L-Malate ⇌ Oxaloacetate + FADH2 | cytosol_0 | 1.1.5.4 | fig|287.6632.peg.4933 or fig|287.6632.peg.1537 | -
S malate NAD oxidoreductase decarboxylating | NAD + L-Malate → NADH + CO2 + Pyruvate | cytosol_0 | 1.1.1.38, 1.1.1.39 | fig|287.6632.peg.1517 | -
(S)-Malate:NADP+ oxidoreductase(oxaloacetate-decarboxylating) | NADP + L-Malate → NADPH + CO2 + Pyruvate | cytosol_0 | 1.1.1.40 | fig|287.6632.peg.5376 | -